Lysine metabolism in Escherichia coli DEC3D
Subsystem of AGORA2 Escherichia coli DEC3D, a genome-scale metabolic model of Escherichia coli DEC3D, version 2.01. It holds 21 reactions and 23 genes.

1. Lysine biosynthesis AAA pathway 2/AcetylCoA to Lysine (ACCOALYS2)
   N2-Acetyl-L-aminoadipyl-delta-phosphate + Nicotinamide adenine dinucleotide phosphate - reduced => N2-Acetyl-L-aminoadipate semialdehyde + Nicotinamide adenine dinucleotide phosphate + hydrogenphosphate  (cytosol)
   Genes: WP_000799956.1 or BC43_RS05380

2. N2-(D-1-carboxylethyl)-L-lysine:NADP+ oxidoreductase (L-lysine-forming) (CELYSOR)
   Water + Lysopine + Nicotinamide adenine dinucleotide phosphate <=> proton + L-lysine + Nicotinamide adenine dinucleotide phosphate - reduced + Pyruvate  (cytosol)
   Genes: BC43_RS22525 or WP_001301911.1

3. Lysine 2,3-aminomutase (EC 5.4.3.2) (LYSAM)
   L-lysine <=> (3S)-3,6-Diaminohexanoate  (cytosol)
   Genes: BC43_RS02110

4. lysine decarboxylase (LYSDC), EC 4.1.1.18
   proton + L-lysine => 1,5-Diaminopentane + Carbon dioxide  (cytosol)
   Genes: (WP_000978640.1 or WP_001295380.1) or BC43_RS02180 or BC43_RS23545

5. Cadaverine aminotranferase (DAPAT)
   1,5-Diaminopentane + 2-Oxoglutarate => L-glutamate + Water + proton + Piperideine  (cytosol)

6. 5-aminopentanoate:2-oxoglutarate aminotransferase (APTNAT), EC 2.6.1.48
   5-Aminopentanoate + 2-Oxoglutarate <=> L-glutamate + 5-Oxopentanoate  (cytosol)

7. succinyldiaminopimelate transaminase (SDPTA), EC 2.6.1.17
   2-Oxoglutarate + N-Succinyl-LL-2,6-diaminoheptanedioate <=> L-glutamate + N-Succinyl-2-L-amino-6-oxoheptanedioate  (cytosol)
   Genes: 868146.3.4271_8.peg

8. glutarate-semialdehyde:NAD+ oxidoreductase (OXPTNDH), EC 1.2.1.20
   Water + Nicotinamide adenine dinucleotide + 5-Oxopentanoate <=> Glutarate + 2 proton + Nicotinamide adenine dinucleotide - reduced  (cytosol)

9. glutaryl-CoA synthetase (GLCOAS), EC 6.2.1.6
   ATP + Coenzyme A + Glutarate => ADP + glutaryl-CoA(5-) + hydrogenphosphate  (cytosol)

10. Piperideine dehydrogenase (PPRDNDH), EC 1.5.1
   2 Water + Nicotinamide adenine dinucleotide + Piperideine => 5-Aminopentanoate + proton + Nicotinamide adenine dinucleotide - reduced  (cytosol)

11. Lysine racemase (LYSR)
   L-lysine <=> D-lysine  (cytosol)
   Genes: BC43_RS00485 or BC43_RS10520

12. D-2,6-Diaminohexanoic acid 5,6-aminomutase (DAHAM)
   D-lysine <=> 2,5-Diaminohexanoate  (cytosol)
   Genes: WP_000045277.1

13. 4-hydroxy-tetrahydrodipicolinate synthase (4HTHDS)
   L-Aspartate 4-semialdehyde + Pyruvate <=> 4-hydroxy-tetrahydrodipicolinate + Water + proton  (cytosol)
   Genes: 868146.3.3370.peg

14. 4-hydroxy-tetrahydrodipicolinate reductase (4HTHDR)
   4-hydroxy-tetrahydrodipicolinate + proton + Nicotinamide adenine dinucleotide - reduced <=> Water + Nicotinamide adenine dinucleotide + 2,3,4,5-Tetrahydrodipicolinate  (cytosol)
   Genes: 868146.3.25.peg

15. tetrahydrodipicolinate succinylase (THDPS), EC 2.3.1.117
   Water + Succinyl-CoA + 2,3,4,5-Tetrahydrodipicolinate => Coenzyme A + N-Succinyl-2-L-amino-6-oxoheptanedioate  (cytosol)
   Genes: 868146.3.161.peg

16. N-acetyl-L,L-diaminopimelate deacetylase (DAPDA), EC 3.5.1.47
   Water + N6-Acetyl-LL-2,6-diaminoheptanedioate <=> LL-2,6-Diaminoheptanedioate + Acetate  (cytosol)
   Genes: 868146.3.5393_17.peg

17. diaminopimelate epimerase (DAPE), EC 5.1.1.7
   LL-2,6-Diaminoheptanedioate <=> meso-2,6-Diaminoheptanedioate  (cytosol)
   Genes: BC43_RS00660 or WP_001160654.1

18. diaminopimelate decarboxylase (DAPDC), EC 4.1.1.20
   meso-2,6-Diaminoheptanedioate + proton => Carbon dioxide + L-lysine  (cytosol)
   Genes: 868146.3.3052_21.peg or 868146.3.5409_22.peg

19. HMR 6975 (HMR_6975), EC 2.1.1.43
   S-Adenosyl-L-methionine + Peptidyl-L-lysine => Protein N6-Methyl-L-Lysine + S-Adenosyl-L-homocysteine  (cytosol)
   Genes: BC43_RS11045

20. S-Adenosyl-L-Methionine:Cytochrome-C-L-Lysine N6-Methyltransferase (HMR_6976), EC 2.1.1.43
   Protein N6-Methyl-L-Lysine + S-Adenosyl-L-methionine => Protein N6,N6-dimethyl-L-lysine + S-Adenosyl-L-homocysteine  (cytosol)
   Genes: BC43_RS11045

21. succinyl-diaminopimelate desuccinylase (SDPDS), EC 3.5.1.18
   Water + N-Succinyl-LL-2,6-diaminoheptanedioate => LL-2,6-Diaminoheptanedioate + Succinate  (cytosol)
   Genes: 868146.3.3363.peg

Genes: 868146.3.25.peg, 868146.3.3370.peg, WP_000799956.1, BC43_RS05380, BC43_RS22525, WP_001301911.1, WP_000045277.1, 868146.3.5393_17.peg, 868146.3.3052_21.peg, 868146.3.5409_22.peg, BC43_RS00660, WP_001160654.1, BC43_RS11045, BC43_RS02110, WP_000978640.1, WP_001295380.1, BC43_RS02180, BC43_RS23545, BC43_RS00485, BC43_RS10520, 868146.3.3363.peg, 868146.3.4271_8.peg, 868146.3.161.peg